A KEGG organism pathway
Organism: Microbacterium sp. PAMC 28756 (Prokaryotes > Bacteria > Actinomycetota > Microbacterium)
Derived from the reference map by orthology, which does not show that the pathway is active here.

## Reaction sequence 1
(1) D-Fructose 6-phosphate => D-Glucosamine 6-phosphate. L-Glutamine + D-Fructose 6-phosphate <=> L-Glutamate + D-Glucosamine 6-phosphate (R00768, EC 2.6.1.16). Catalysed by glutamine---fructose-6-phosphate transaminase (isomerizing): AXH82_10490.
(2) D-Glucosamine 6-phosphate <=> alpha-D-Glucosamine 1-phosphate. alpha-D-Glucosamine 1-phosphate <=> D-Glucosamine 6-phosphate (R02060, EC 5.4.2.10). Catalysed by phosphoglucosamine mutase: AXH82_10470.
(3) alpha-D-Glucosamine 1-phosphate => N-Acetyl-alpha-D-glucosamine 1-phosphate. Acetyl-CoA + alpha-D-Glucosamine 1-phosphate <=> CoA + N-Acetyl-alpha-D-glucosamine 1-phosphate (R05332, EC 2.3.1.157). Catalysed by bifunctional UDP-N-acetylglucosamine pyrophosphorylase / glucosamine-1-phosphate N-acetyltransferase: glmU (AXH82_00950).
(4) N-Acetyl-alpha-D-glucosamine 1-phosphate => UDP-N-acetyl-alpha-D-glucosamine. UTP + N-Acetyl-alpha-D-glucosamine 1-phosphate <=> Diphosphate + UDP-N-acetyl-alpha-D-glucosamine (R00416, EC 2.7.7.23). Catalysed by bifunctional UDP-N-acetylglucosamine pyrophosphorylase / glucosamine-1-phosphate N-acetyltransferase: glmU.
(5) UDP-N-acetyl-alpha-D-glucosamine => UDP-N-acetyl-3-(1-carboxyvinyl)-D-glucosamine. Phosphoenolpyruvate + UDP-N-acetyl-alpha-D-glucosamine <=> UDP-N-acetyl-3-(1-carboxyvinyl)-D-glucosamine + Orthophosphate (R00660, EC 2.5.1.7). Catalysed by UDP-N-acetylglucosamine 1-carboxyvinyltransferase: AXH82_14020.
(6) UDP-N-acetyl-3-(1-carboxyvinyl)-D-glucosamine => UDP-N-acetylmuramate. UDP-N-acetylmuramate + NAD+ <=> UDP-N-acetyl-3-(1-carboxyvinyl)-D-glucosamine + NADH + H+ (R03191, EC 1.3.1.98). Catalysed by UDP-N-acetylmuramate dehydrogenase: AXH82_02775. Alternatively: UDP-N-acetylmuramate + NADP+ <=> UDP-N-acetyl-3-(1-carboxyvinyl)-D-glucosamine + NADPH + H+ (R03192, EC 1.3.1.98). Catalysed by UDP-N-acetylmuramate dehydrogenase: AXH82_02775.

## Reaction sequence 2
(1) alpha-D-Glucose => alpha-D-Glucose 6-phosphate. ATP + alpha-D-Glucose <=> ADP + alpha-D-Glucose 6-phosphate (R01786, EC 2.7.1.2). Catalysed by glucokinase: AXH82_04925; glucokinase: AXH82_13835, AXH82_11075, AXH82_07500, AXH82_06080, AXH82_08160. Alternatively: Polyphosphate + alpha-D-Glucose <=> Polyphosphate + alpha-D-Glucose 6-phosphate (R02189, EC 2.7.1.63). Catalysed by polyphosphate glucokinase: AXH82_15555.
(2) alpha-D-Glucose 6-phosphate <=> D-Glucose 1-phosphate. D-Glucose 1-phosphate <=> alpha-D-Glucose 6-phosphate (R00959, EC 5.4.2.2). Catalysed by phosphoglucomutase: AXH82_04035.
(3) D-Glucose 1-phosphate <=> UDP-glucose. UTP + D-Glucose 1-phosphate <=> Diphosphate + UDP-glucose (R00289, EC 2.7.7.9). Catalysed by UTP--glucose-1-phosphate uridylyltransferase: AXH82_01350.

## Reaction sequence 3
(1) D-Fructose 6-phosphate <=> D-Mannose 6-phosphate. D-Mannose 6-phosphate <=> D-Fructose 6-phosphate (R00772, EC 5.3.1.8). Catalysed by mannose-6-phosphate isomerase: AXH82_12580.
(2) D-Mannose 6-phosphate <=> D-Mannose 1-phosphate (R01818, EC 5.4.2.8). Catalysed by phosphomannomutase: AXH82_00735.
(3) D-Mannose 1-phosphate <=> GDP-mannose. GTP + D-Mannose 1-phosphate <=> Diphosphate + GDP-mannose (R00885, EC 2.7.7.13). Catalysed by mannose-1-phosphate guanylyltransferase: AXH82_00830.

## Reaction sequence 4
(1) alpha-D-Galactose => alpha-D-Galactose 1-phosphate. ATP + alpha-D-Galactose <=> ADP + alpha-D-Galactose 1-phosphate (R01092, EC 2.7.1.6). Catalysed by galactokinase: AXH82_04115.
(2) alpha-D-Galactose 1-phosphate <=> UDP-alpha-D-galactose. UDP-glucose + alpha-D-Galactose 1-phosphate <=> D-Glucose 1-phosphate + UDP-alpha-D-galactose (R00955, EC 2.7.7.12). Catalysed by UDPglucose--hexose-1-phosphate uridylyltransferase: AXH82_04110.

## Reaction sequence 5
(1) UDP-glucose <=> UDP-alpha-D-galactose (R00291, EC 5.1.3.2). Catalysed by UDP-glucose 4-epimerase: AXH82_04120, AXH82_12565.
(2) UDP-alpha-D-galactose <=> UDP-alpha-D-galactofuranose (R00505, EC 5.4.99.9). Catalysed by UDP-galactopyranose mutase: AXH82_12535.

## Further reactions
- 1,6-Anhydro-N-acetyl-beta-muramate => N-Acetylmuramic acid 6-phosphate. ATP + 1,6-Anhydro-N-acetyl-beta-muramate + H2O <=> ADP + N-Acetylmuramic acid 6-phosphate (R12755, EC 2.7.1.170). Catalysed by anhydro-N-acetylmuramic acid kinase: AXH82_04885.
- UDP-glucose => UDP-glucuronate. UDP-glucose + H2O + 2 NAD+ <=> UDP-glucuronate + 2 NADH + 2 H+ (R00286, EC 1.1.1.22). Catalysed by UDPglucose 6-dehydrogenase: AXH82_13495, AXH82_12475.
- D-Glucosamine 6-phosphate => D-Fructose 6-phosphate. D-Glucosamine 6-phosphate + H2O <=> D-Fructose 6-phosphate + Ammonia (R00765, EC 3.5.99.6). Catalysed by glucosamine-6-phosphate deaminase: AXH82_11080, AXH82_07890.
- N-Acetyl-D-mannosamine 6-phosphate <=> N-Acetyl-D-glucosamine 6-phosphate. N-Acetyl-D-glucosamine 6-phosphate <=> N-Acetyl-D-mannosamine 6-phosphate (R02087, EC 5.1.3.9). Catalysed by N-acylglucosamine-6-phosphate 2-epimerase: AXH82_06075, AXH82_08155.
- N-Acetyl-D-glucosamine 6-phosphate => D-Glucosamine 6-phosphate. N-Acetyl-D-glucosamine 6-phosphate + H2O <=> D-Glucosamine 6-phosphate + Acetate (R02059, EC 3.5.1.25). Catalysed by N-acetylglucosamine-6-phosphate deacetylase: AXH82_11105, AXH82_07885.
- Chitobiose => N-Acetyl-D-glucosamine. Chitobiose + H2O <=> 2 N-Acetyl-D-glucosamine (R00022, EC 3.2.1.52). Catalysed by beta-N-acetylhexosaminidase: AXH82_10280, AXH82_16125; hexosaminidase: AXH82_11110, AXH82_11065.
- N-Acetylmuramic acid 6-phosphate <=> N-Acetyl-D-glucosamine 6-phosphate. (R)-Lactate + N-Acetyl-D-glucosamine 6-phosphate <=> N-Acetylmuramic acid 6-phosphate + H2O (R08555, EC 4.2.1.126). Catalysed by N-acetylmuramic acid 6-phosphate etherase: AXH82_04890, AXH82_11465.
- alpha-D-Glucose 6-phosphate <=> beta-D-Fructose 6-phosphate (R02740, EC 5.3.1.9). Catalysed by glucose-6-phosphate isomerase: AXH82_15835; glucose-6-phosphate isomerase, archaeal: AXH82_04440.
- alpha-D-Glucose 6-phosphate <=> D-Fructose 6-phosphate (R13199, EC 5.3.1.9). Catalysed by glucose-6-phosphate isomerase: AXH82_15835; glucose-6-phosphate isomerase, archaeal: AXH82_04440.
- D-Glucose 1-phosphate <=> ADP-glucose. ATP + D-Glucose 1-phosphate <=> Diphosphate + ADP-glucose (R00948, EC 2.7.7.27). Catalysed by glucose-1-phosphate adenylyltransferase: AXH82_15690.
- UDP-L-arabinose <=> UDP-L-arabinofuranose (R09009, EC 5.4.99.9). Catalysed by UDP-galactopyranose mutase: AXH82_12535.
- D-Fructose => D-Fructose 6-phosphate. ATP + D-Fructose <=> ADP + D-Fructose 6-phosphate (R00760, EC 2.7.1.4). Catalysed by fructokinase: AXH82_10325.

## Other genes on the map
- AXH82_05105: dihydrodipicolinate synthase family protein [K01639; EC 4.1.3.3]

## Compounds on the reference map, across all species
UDP-glucose; D-Glucose; UDP-N-acetyl-alpha-D-glucosamine; UDP-alpha-D-galactose; D-Fructose 6-phosphate; D-Fructose; GDP-mannose; D-Glucose 1-phosphate; CMP-N-acetylneuraminate; N-Acetyl-D-glucosamine; D-Mannose; UDP-glucuronate; D-Xylose; UDP-D-xylose; D-Glucuronate; UDP-N-acetyl-D-galactosamine; D-Arabinose; L-Arabinose; alpha-D-Glucose; N-Acetylneuraminate; D-Mannose 6-phosphate; GDP-L-fucose; D-Glucosamine; D-Galacturonate; D-Glucosamine 6-phosphate; N-Acetyl-D-glucosamine 6-phosphate; GDP-glucose; alpha-D-Galactose 1-phosphate; Chitin; ADP-glucose; CDP-glucose; UDP-D-galacturonate; D-Mannose 1-phosphate; N-Acetyl-D-mannosamine; alpha-D-Glucose 6-phosphate; Pectin; Chitosan; UDP-L-arabinose; GDP-D-mannuronate; alpha-D-Galactose; Ferricytochrome b5; Ferrocytochrome b5; L-Fucose; UDP-N-acetylmuramate; N-Acetyl-D-galactosamine; UDP-N-acetyl-D-mannosamine; CDP-4-dehydro-6-deoxy-D-glucose; GDP-4-dehydro-6-deoxy-D-mannose; UDP-apiose; Chitobiose; CDP-abequose; UDP-L-rhamnose; GDP-L-galactose; 1,4-beta-D-Xylan; Arabinan; N-Acetylmuramate; GDP-6-deoxy-D-talose; L-Fucose 1-phosphate; GDP-6-deoxy-D-mannose; N-Glycoloyl-neuraminate; CDP-3,6-dideoxy-D-glucose; CDP-3,6-dideoxy-D-mannose; CMP-N-glycoloylneuraminate; UDP-alpha-D-galactofuranose; beta-L-Arabinose 1-phosphate; 1-Phospho-alpha-D-galacturonate; UDP-4-dehydro-6-deoxy-D-glucose; N-Acetyl-D-mannosamine 6-phosphate; CDP-4-dehydro-3,6-dideoxy-D-glucose; N-Acetyl-alpha-D-glucosamine 1-phosphate; UDP-N-acetyl-2-amino-2-deoxy-D-glucuronate; UDP-2-acetamido-4-dehydro-2,6-dideoxyglucose; UDP-2-acetamido-4-amino-2,4,6-trideoxy-alpha-D-glucose; UDP-N-acetyl-3-(1-carboxyvinyl)-D-glucosamine; D-Glucuronate 1-phosphate; D-Glucosaminide; alpha-D-Glucosamine 1-phosphate; UDP-N-acetyl-D-mannosaminouronate; N-Acetylneuraminate 9-phosphate; D-Galactosamine 6-phosphate; UDP-6-sulfoquinovose; UDP-N-acetyl-D-galactosaminuronic acid; GDP-L-gulose; UDP-L-Ara4N; UDP-L-Ara4FN; UDP-L-Ara4O; Undecaprenyl phosphate alpha-L-Ara4FN; Undecaprenyl phosphate alpha-L-Ara4N; alpha-D-Arabinopyranose 1-phosphate; N-Acetylmuramic acid 6-phosphate; GDP-D-arabinopyranose; CDP-4-dehydro-3,6-dideoxy-D-glucose epimer; CDP-ascarylose; UDP-4-keto-rhamnose; N-Acetyl-alpha-D-galactosamine 1-phosphate; UDP-L-arabinofuranose; UDP-2,3-diacetamido-2,3-dideoxy-alpha-D-glucuronate; UDP-2,3-diacetamido-2,3-dideoxy-alpha-D-mannuronate; 1,6-Anhydro-N-acetyl-beta-muramate; UDP-2-acetamido-2,6-dideoxy-beta-L-arabino-hexos-4-ulose; UDP-4-amino-4,6-dideoxy-N-acetyl-beta-L-altrosamine; UDP-2,4-bis(acetamido)-2,4,6-trideoxy-beta-L-altropyranose; 2,4-Bis(acetamido)-2,4,6-trideoxy-beta-L-altropyranose; Pseudaminic acid; CMP-pseudaminic acid; UDP-N,N'-diacetylbacillosamine; UDP-2-acetamido-3-amino-2,3-dideoxy-alpha-D-glucuronate; UDP-2-acetamido-2-deoxy-alpha-D-ribo-hex-3-uluronate; N,N'-Diacetyllegionaminate; CMP-N,N'-diacetyllegionaminate; 2,4-Diacetamido-2,4,6-trideoxy-D-mannopyranose; GDP-4-amino-4,6-dideoxy-alpha-D-mannose; GDP-4-acetamido-4,6-dideoxy-alpha-D-mannose; 3-Deoxy-D-glycero-D-galacto-non-2-ulopyranosonate; N-Acetylmuramic acid alpha-1-phosphate; 3-Deoxy-D-glycero-D-galacto-non-2-ulopyranosonate 9-phosphate; CMP-3-deoxy-D-glycero-D-galacto-non-2-ulopyranosonate; alpha-D-Galactosamine 1-phosphate

The pathway described above: Amino sugar and nucleotide sugar metabolism - Microbacterium sp. PAMC 28756
KEGG pathway mip00520
Class: Metabolism > Carbohydrate metabolism

## Modules complete in this genome
- UDP-Glc biosynthesis, Glc => UDP-Glc (M00549)
- UDP-Gal biosynthesis, Gal => UDP-Gal (M00554)
- UDP-GlcNAc biosynthesis, prokaryotes, Fru-6P => UDP-GlcNAc (M00909)
- UDP-MurNAc biosynthesis, Fru-6P => UDP-MurNAc (M00995)
- UDP-Galf biosynthesis, UDP-Glc => UDP-Galf (M01004)
- GDP-Man biosynthesis, Fru-6P => GDP-Man (M01000)

## Related pathways
- Glycolysis / Gluconeogenesis; Pentose and glucuronate interconversions; Fructose and mannose metabolism; Galactose metabolism; Ascorbate and aldarate metabolism; Starch and sucrose metabolism; Polyketide sugar unit biosynthesis; Acarbose and validamycin biosynthesis; Peptidoglycan biosynthesis
